iYLI647 (erik40021/Modeling_iGEM): Exchange and demand reactions
Organism: an organism or community that the file does not name
1 reaction.

Boundary reactions, extracellular, enters the system: tre_c(e).